bsubtilis (hollowjellyfish0405/GEM-Analysis-gapseq-AlphaGEM-Zebrafish): TCA cycle I (prokaryotic)
Organism: an organism or community that the file does not name
29 reactions and 12 genes.

reaction | equation | compartment | EC | gene rule | PMID
(S)-malate:NAD+ oxidoreductase | NAD + L-Malate <=> H+ + NADH + Oxaloacetate | cytosol | 1.1.1.37 | sp_P49814_P49814 | -
acetyl-CoA:oxaloacetate C-acetyltransferase (thioester-hydrolysing) | H2O + Acetyl-CoA + Oxaloacetate => H+ + CoA + Citrate | cytosol | 2.3.3.3, 2.3.3.16, 2.3.3.1, 4.1.3.7 | sp_O34399_O34399 or sp_P39119_P39119 or sp_P39120_P39120 or sp_P45858_P45858 | -
citrate hydroxymutase | Citrate <=> Isocitrate | cytosol | 4.2.1.3, 4.2.1.4 | - | -
Isocitrate:NADP+ oxidoreductase (decarboxylating) | NADP + Isocitrate => CO2 + 2-Oxoglutarate + NADPH | cytosol | 1.1.1.42 | sp_P39126_P39126 | -
Isocitrate:NADP+ oxidoreductase (decarboxylating) | NADP + Isocitrate <=> H+ + NADPH + Oxalosuccinate | cytosol | 1.1.1.42 | sp_P39126_P39126 | -
oxalosuccinate carboxy-lyase (2-oxoglutarate-forming) | H+ + Oxalosuccinate => CO2 + 2-Oxoglutarate | cytosol | 1.1.1.42 | sp_P39126_P39126 | -
Isocitrate:NADP+ oxidoreductase | NADP + D-threo-Isocitric acid <=> H+ + NADPH + Oxalosuccinate | cytosol | 1.1.1.42 | sp_P39126_P39126 | -
Isocitrate:NADP+ oxidoreductase | NADP + D-erythro-Isocitric acid <=> H+ + NADPH + Oxalosuccinate | cytosol | 1.1.1.42 | sp_P39126_P39126 | -
isocitrate hydro-lyase (cis-aconitate-forming) | Isocitrate <=> H2O + cis-Aconitate | cytosol | 4.2.1.3, 4.2.1.4 | - | -
citrate hydro-lyase (cis-aconitate-forming) | Citrate <=> H2O + cis-Aconitate | cytosol | 4.2.1.3, 4.2.1.4 | - | -
isocitrate hydro-lyase (cis-aconitate-forming) | D-threo-Isocitric acid <=> H2O + cis-Aconitate | cytosol | 4.2.1.3, 4.2.1.4 | - | -
isocitrate hydro-lyase (cis-aconitate-forming) | D-erythro-Isocitric acid <=> H2O + cis-Aconitate | cytosol | 4.2.1.3, 4.2.1.4 | - | -
citrate hydroxymutase | Citrate <=> D-threo-Isocitric acid | cytosol | 4.2.1.3, 4.2.1.4 | - | -
Isocitrate:NADP+ oxidoreductase (decarboxylating) | NADP + D-threo-Isocitric acid => CO2 + 2-Oxoglutarate + NADPH | cytosol | 1.1.1.42 | sp_P39126_P39126 | -
citrate hydroxymutase | Citrate <=> D-erythro-Isocitric acid | cytosol | 4.2.1.3, 4.2.1.4 | - | -
Isocitrate:NADP+ oxidoreductase (decarboxylating) | NADP + D-erythro-Isocitric acid => CO2 + 2-Oxoglutarate + NADPH | cytosol | 1.1.1.42 | sp_P39126_P39126 | -
(S)-Malate:oxygen oxidoreductase | O2 + L-Malate => H2O2 + Oxaloacetate | cytosol | 1.1.5.4, 1.1.3.3 | - | -
(S)-malate hydro-lyase (fumarate-forming) | L-Malate <=> H2O + Fumarate | cytosol | 4.2.1.2 | sp_P07343_P07343 or sp_P26899_P26899 | -
fumarate reductase | Fumarate + Menaquinol 8 => Succinate + Menaquinone 8 | cytosol | 1.3.5.1 | - | -
Succinate:CoA ligase (ADP-forming) | ATP + CoA + Succinate <=> Phosphate + ADP + Succinyl-CoA | cytosol | 6.2.1.5 | sp_P80865_P80865 and sp_P80886_P80886 | -
fumarate reductase complex (i.e. FRD, involved in anaerobic respiration, repressed in aerobic respiration) | Succinate + Ubiquinone-8 => Fumarate + Ubiquinol-8 | cytosol | 1.3.5.1 | sp_P08065_P08065 or sp_P08066_P08066 | -
fumarate reductase | Fumarate + 2-Demethylmenaquinol 8 => Succinate + 2-Demethylmenaquinone 8 | cytosol | 1.3.5.1 | - | -
Succinic dehydrogenase | Succinate + Ubiquinone-6 => Fumarate + Ubiquinol-6 | cytosol | 1.3.5.1 | sp_P08065_P08065 or sp_P08066_P08066 | -
succinate dehydrogenase (menaquinol 7:0 proton) | Fumarate [cytosol] + mql7 [extracellular space] <=> Succinate [cytosol] + Menaquinone 7 [extracellular space] | several | 1.3.5.1 | - | -
succinate dehydrogenase (methylmenaquinol 7: 0proton) | Fumarate [cytosol] + methymenaquinol 7 [extracellular space] => Succinate [cytosol] + methylmenaquinone 7 [extracellular space] | several | 1.3.5.1 | - | -
Malate dehydrogenase (menaquinone 8 as acceptor) | L-Malate + Menaquinone 8 => Oxaloacetate + Menaquinol 8 | cytosol | 1.1.5.4, 1.1.3.3 | - | -
Itaconate:CoA ligase (ADP-forming) | H+ + ATP + CoA + Itaconate <=> Phosphate + ADP + Itaconyl-CoA | cytosol | 6.2.1.5 | sp_P80865_P80865 and sp_P80886_P80886 | -
FAD-dependent malate dehydrogenase | L-Malate + Ubiquinone-8 => Oxaloacetate + Ubiquinol-8 | cytosol | 1.1.5.4, 1.1.3.3 | - | -
MDH4 | L-Malate + Menaquinone6 => Oxaloacetate + Menaquinol6 | cytosol | 1.1.5.4, 1.1.3.3 | - | -

Genes: sp_P39126_P39126, sp_P49814_P49814, sp_O34399_O34399, sp_P39119_P39119, sp_P39120_P39120, sp_P45858_P45858, sp_P80865_P80865, sp_P80886_P80886, sp_P07343_P07343, sp_P26899_P26899, sp_P08065_P08065, sp_P08066_P08066